One subsystem of SRR9206217.asm1 (Gibbons-Lab/2021_microbiome_course_data), a genome-scale metabolic model of an organism or community that the file does not name: 3 reactions and 2 genes.
The model file names no subsystems; reactions are grouped by the subsystem or pathway that their identifiers have in BiGG, VMH, KEGG or MetaCyc, so a group may be only a fragment of its pathway.

reaction | equation | compartment | EC | gene rule | PMID
Dihydropyrimidinase (dihydrothymine) | 5,6-Dihydrothymine + H2O -> 3-Ureidoisobutyrate + H+ | cytosol | 3.5.2.2 | k141_147_54 | -
Dihydrouracil dehydrogenase (NADP) | 5,6-dihydrouracil + NADP+ <-> H+ + NADPH + Uracil | cytosol | 1.3.1.2 | k141_147_50 | -
Dihydrothymin dehydrogenase (NADP) | 5,6-Dihydrothymine + NADP+ <-> H+ + NADPH + Thymine | cytosol | 1.3.1.2 | k141_147_50 | -

Subsystem: Pyrimidine catabolism